One subsystem of AGORA2 Escherichia coli O104 H4 str H112180282, a genome-scale metabolic model of Escherichia coli O104 H4 str H112180282, version 2.01: 33 reactions and 48 genes.

1. 2-dehydro-3-deoxy-D-pentonate aldolase
   2-Dehydro-3-deoxy-L-pentonate ⇌ glycolaldehyde + Pyruvate  (cytosol)
   Genes: WP_001198701.1

2. 2-Dehydro-3-deoxy-D-fuconate glycolaldehyde
   2-Dehydro-3-deoxy-D-fuconate ⇌ (R)-lactaldehyde + Pyruvate  (cytosol)
   Genes: WP_001198701.1

3. lacaldehyde reductase (R-propane-1,2-diol forming), EC 1.1.1.77
   H+ + (R)-lactaldehyde + NADH ⇌ (R)-propane-1,2-diol + NAD+  (cytosol)
   Genes: WP_000013588.1 or I1C_RS0117910

4. Lacaldehyde reductase (R-propane-1,2-diol forming), NADPH, EC 1.1.1.21
   H+ + (R)-lactaldehyde + NADPH ⇌ (R)-propane-1,2-diol + NADP+  (cytosol)
   Genes: WP_001058807.1

5. arabinose-5-phosphate isomerase, EC 5.3.1.13
   D-ribulose 5-phosphate(2-) ⇌ D-Arabinose 5-phosphate  (cytosol)
   Genes: I1C_RS0120490 or I1C_RS0118125

6. ATP:D-arabinose 5-phosphotransferase
   D-Arabinose + ATP ⇌ ADP + D-Arabinose 5-phosphate + H+  (cytosol)
   Genes: I1C_RS0123385

7. L-Arabitol:NAD+ 1-oxidoreductase
   L-arabinitol + NAD+ ⇌ L-arabinose + H+ + NADH  (cytosol)
   Genes: WP_001058807.1

8. L-arabinitol:NADP oxidoreductase, EC 1.1.1.21
   L-arabinitol + NADP+ ⇌ L-arabinose + H+ + NADPH  (cytosol)
   Genes: WP_001058807.1

9. L-arabinose isomerase, EC 5.3.1.4
   L-arabinose ⇌ L-Ribulose  (cytosol)
   Genes: (WP_000151732.1 or I1C_RS0101905) or (I1C_RS0111200 or WP_001170701.1 or I1C_RS0114180)

10. altronate hydrolase, EC 4.2.1.7
   D-Altronate → 2-Dehydro-3-deoxy-D-gluconate + H2O  (cytosol)
   Genes: WP_001199376.1 or I1C_RS0119935

11. 2-dehydro-3-deoxygluconokinase, EC 2.7.1.178, 2.7.1.45
   2-Dehydro-3-deoxy-D-gluconate + ATP → 2-Dehydro-3-deoxy-D-gluconate 6-phosphate + ADP + H+  (cytosol)
   Genes: I1C_RS0122195

12. 2-deoxy-D-gluconate 3-dehydrogenase
   2-Dehydro-3-deoxy-D-gluconate + NAD+ ⇌ 2,5-Diketo-3-deoxy-D-gluconate + H+ + NADH  (cytosol)
   Genes: WP_000603508.1 or I1C_RS0118120

13. 2-deoxy-D-gluconate 3-dehydrogenase
   2-Deoxy-D-gluconate + NAD+ ⇌ 3-Dehydro-2-deoxy-D-gluconate + H+ + NADH  (cytosol)
   Genes: I1C_RS0118120 or WP_000603508.1

14. D ribose aldose ketose isomerase
   D-ribose ⇌ D-ribulose  (cytosol)
   Genes: I1C_RS0109315

15. L-Galactono-1,4-lactone:oxygen 3-oxidoreductase
   L-Galactono-1,4-lactone + O2 ⇌ L-ascorbate + Hydrogen peroxide + H+  (cytosol)
   Genes: WP_000853969.1

16. D-Gluconate:NAD+ 5-oxidoreductase
   D-gluconate + NAD+ ⇌ 5-Dehydro-D-gluconate + H+ + NADH  (cytosol)
   Genes: WP_000998695.1

17. D-Galactono-1,4-lactone hydroxyacylhydrolase
   gamma-D-Galactonolactone + H2O ⇌ D-Galactonate + H+  (cytosol)
   Genes: WP_000635545.1

18. ATP:D-galacturonate 1-phosphotransferase
   ATP + D-Galacturonate ⇌ ADP + D-Galacturonate 1-phosphate  (cytosol)
   Genes: WP_001295424.1

19. glucuronate isomerase (D-glucuronate), EC 5.3.1.12
   D-glucuronate ⇌ D-Fructuronate  (cytosol)
   Genes: I1C_RS0119940 or WP_000187447.1

20. Mannonate oxidoreductase, EC 1.1.1.57
   D-Mannonate + NAD+ ⇌ D-Fructuronate + H+ + NADH  (cytosol)
   Genes: (WP_000527751.1 or I1C_RS0110615 or WP_000848202.1 or I1C_RS0101215) or WP_000208220.1

21. glucuronate isomerase (D-galacturonate), EC 5.3.1.12
   D-Galacturonate ⇌ D-Tagaturonate  (cytosol)
   Genes: I1C_RS0119940 or WP_000187447.1

22. tagaturonate reductase, EC 1.1.1.58
   D-Altronate + NAD+ ⇌ H+ + NADH + D-Tagaturonate  (cytosol)
   Genes: WP_000854624.1 or I1C_RS0110465

23. 3-keto-L-gulonate 6-phosphate decarboxylase, EC 4.1.1.85
   3-keto-L-gulonate-6-phosphate + H+ → CO2 + L-Xylulose 5-phosphate  (cytosol)
   Genes: I1C_RS0100490

24. L-ribulose-5-phosphate 3-epimerase, EC 5.1.3.22, 5.-.-.-
   L-Ribulose 5-phosphate ⇌ L-Xylulose 5-phosphate  (cytosol)
   Genes: 1038927.6.3074_38.peg

25. D-mannonate hydrolyase, EC 4.2.1.8
   D-Mannonate → 2-Dehydro-3-deoxy-D-gluconate + H2O  (cytosol)
   Genes: WP_000438591.1 or I1C_RS0101210

26. ATP:D-ribulose-5-phosphate 1-phosphotransferase, EC 2.7.1.19
   ATP + D-ribulose 5-phosphate(2-) ⇌ ADP + H+ + D-Ribulose 1,5-bisphosphate  (cytosol)
   Genes: WP_001274680.1 or I1C_RS0101560

27. L-ribulose-phosphate 4-epimerase, EC 5.1.3.4
   L-Ribulose 5-phosphate ⇌ D-xylulose 5-phosphate(2-)  (cytosol)
   Genes: WP_000888666.1 or I1C_RS0101900

28. Rhamnulokinase, EC 2.7.1.5
   ATP + L-xylulose ⇌ ADP + H+ + L-Xylulose 1-phosphate  (cytosol)
   Genes: I1C_RS0124465 or WP_000144117.1

29. UDP-glucose 4,6-hydro-lyase (UDP-4-dehydro-6-deoxy-D-glucose-forming)
   UDPglucose ⇌ H2O + UDP-4-dehydro-6-deoxy-D-glucose  (cytosol)
   Genes: WP_000438591.1 or I1C_RS0101210

30. UDPglucoseNAD+ oxidoreductase, EC 1.1.1.22
   H2O + 2 NAD+ + UDPglucose ⇌ 3 H+ + 2 NADH + UDP-D-glucuronate  (cytosol)
   Genes: WP_000704855.1 or I1C_RS0114080

31. xylose isomerase, EC 5.3.1.5
   aldehydo-D-xylose ⇌ D-xylulose  (cytosol)
   Genes: (WP_001149592.1 or I1C_RS0122425) or (I1C_RS0125105 or WP_000789986.1)

32. 3-Dehydro-L-gulonate:NAD+ 2-oxidoreductase, EC 1.1.1.130
   3-dehydro-L-gulonate + NADP+ ⇌ (4R,5S)-4,5,6-trihydroxy-2,3-dioxohexanoate + H+ + NADPH  (cytosol)
   Genes: I1C_RS0122475 or I1C_RS0122475

33. 2,3 dioxo-L-gulonate reductase, EC 1.1.1.-
   (4R,5S)-4,5,6-trihydroxy-2,3-dioxohexanoate + H+ + NADH → 3-dehydro-L-gulonate + NAD+  (cytosol)
   Genes: I1C_RS0122475 or I1C_RS0122475

Genes: WP_001198701.1, I1C_RS0122475, I1C_RS0120490, I1C_RS0118125, WP_001058807.1, WP_001199376.1, I1C_RS0119935, I1C_RS0123385, WP_000151732.1, I1C_RS0101905, I1C_RS0111200, WP_001170701.1, I1C_RS0114180, I1C_RS0122195, WP_000603508.1, I1C_RS0118120, I1C_RS0109315, WP_000853969.1, WP_000998695.1, WP_000635545.1, WP_001295424.1, I1C_RS0119940, WP_000187447.1, I1C_RS0100490, WP_000013588.1, I1C_RS0117910, WP_000527751.1, I1C_RS0110615, WP_000848202.1, I1C_RS0101215, WP_000208220.1, WP_000438591.1, I1C_RS0101210, WP_001274680.1, I1C_RS0101560, 1038927.6.3074_38.peg, WP_000888666.1, I1C_RS0101900, I1C_RS0124465, WP_000144117.1, WP_000854624.1, I1C_RS0110465, WP_000704855.1, I1C_RS0114080, WP_001149592.1, I1C_RS0122425, I1C_RS0125105, WP_000789986.1

Subsystem: Pentose and glucuronate interconversions